Vibrio-natriegens-CCUG16371-LB-M9 (27410/27410-2020-group-project-group-7_vibrio-natriegens): Lipopolysaccharide Biosynthesis / Recycling
Organism: Vibrio natriegens
39 reactions and 30 genes.
The model file names no subsystems; reactions are grouped by the subsystem or pathway that their identifiers have in BiGG, VMH, KEGG or MetaCyc, so a group may be only a fragment of its pathway.

- ATP [cytosol] + H2O [cytosol] + KDO(2)-lipid IV(A) [periplasm] → ADP [cytosol] + H+ [cytosol] + Phosphate [cytosol] + KDO(2)-lipid IV(A) [extracellular space]. KDO(2)-lipid IV A transport via ABC system (periplasm to extracellular), encoded by (WP_014233052.1 and WP_014233077.1 and WP_014233078.1) or (WP_014233052.1 and WP_014233077.1 and WP_014233078.1 and WP_020334475.1) or (WP_014233052.1 and WP_014233076.1 and WP_014233077.1 and WP_014233078.1 and WP_020334475.1).
- D-Arabinose 5-phosphate + H2O + Phosphoenolpyruvate → 3-Deoxy-D-manno-octulosonate 8-phosphate + Phosphate in the cytosol. 3-deoxy -D-manno-octulosonic -acid 8-phosphate synthase (EC 2.5.1.55), encoded by WP_005384095.1.
- H2O + 3-Deoxy-D-manno-octulosonate 8-phosphate → 3-Deoxy-D-manno-2-octulosonate + Phosphate in the cytosol. 3-deoxy-manno-octulosonate-8-phosphatase (EC 3.1.3.45), no gene assigned.
- CTP + 3-Deoxy-D-manno-2-octulosonate → CMP-3-deoxy-D-manno-octulosonate + Diphosphate in the cytosol. 3-deoxy-manno-octulosonate cytidylyltransferase (EC 2.7.7.38), encoded by WP_014231291.1.
- CMP-3-deoxy-D-manno-octulosonate + 2,3,2'3'-Tetrakis(beta-hydroxymyristoyl)-D-glucosaminyl-1,6-beta-D-glucosamine 1,4'-bisphosphate → CMP + H+ + KDO-lipid IV(A) in the cytosol. 3-deoxy-D-manno-octulosonic acid transferase (EC 2.4.99.12), encoded by WP_065301853.1.
- CMP-3-deoxy-D-manno-octulosonate + KDO-lipid IV(A) → CMP + H+ + KDO(2)-lipid IV(A) in the cytosol. 3-deoxy-D-manno-octulosonic acid transferase (EC 2.4.99.13), encoded by WP_065301853.1.
- Dodecanoyl-ACP (n-C12:0ACP) + KDO(2)-lipid IV(A) → Acyl carrier protein + KDO(2)-lipid IV(A) with laurate in the cytosol. Endotoxin Synthesis (lauroyl transferase) (EC 2.3.1.241), encoded by WP_065302414.1.
- (R)-3-Hydroxytetradecanoyl-[acyl-carrier protein] + UDP-N-acetyl-D-glucosamine ⇌ Acyl carrier protein + UDP-3-O-(3-hydroxytetradecanoyl)-N-acetylglucosamine in the cytosol. UDP-N-acetylglucosamine acyltransferase (EC 2.3.1.129), encoded by WP_020335139.1 or (WP_004406112.1 and WP_020335139.1).
- H2O + UDP-3-O-(3-hydroxytetradecanoyl)-N-acetylglucosamine → Acetate + UDP-3-O-(3-hydroxytetradecanoyl)-D-glucosamine in the cytosol. UDP-3-O-acetylglucosamine deacetylase (EC 3.5.1.108), encoded by WP_014230807.1.
- (R)-3-Hydroxytetradecanoyl-[acyl-carrier protein] + UDP-3-O-(3-hydroxytetradecanoyl)-D-glucosamine → Acyl carrier protein + H+ + UDP-2,3-bis(3-hydroxytetradecanoyl)glucosamine in the cytosol. UDP-3-O-(3-hydroxymyristoyl)glucosamine acyltransferase (EC 2.3.1.191), encoded by WP_065300071.1.
- 2,3-Bis(3-hydroxytetradecanoyl)-beta-D-glucosaminyl 1-phosphate + UDP-2,3-bis(3-hydroxytetradecanoyl)glucosamine → H+ + Lipid A Disaccharide + UDP in the cytosol. Lipid A disaccaride synthase (EC 2.4.1.182), encoded by WP_065302770.1.
- ATP + Lipid A Disaccharide → ADP + H+ + 2,3,2'3'-Tetrakis(beta-hydroxymyristoyl)-D-glucosaminyl-1,6-beta-D-glucosamine 1,4'-bisphosphate in the cytosol. Tetraacyldisaccharide 4'kinase (EC 2.7.1.130), encoded by WP_065302142.1.
- H2O + UDP-2,3-bis(3-hydroxytetradecanoyl)glucosamine → 2 H+ + 2,3-Bis(3-hydroxytetradecanoyl)-beta-D-glucosaminyl 1-phosphate + UMP in the cytosol. UDP-sugar hydrolase (EC 3.6.1.54), encoded by WP_065302197.1 or WP_167351921.1.
- KDO(2)-lipid IV(A) with laurate + Myristoyl-ACP (n-C14:0ACP) → Acyl carrier protein + KDO(2)-lipid (A) in the cytosol. Endotoxin Synthesis (myristoyl transferase) (EC 2.3.1.243), encoded by WP_065301855.1.
- ADP-L-glycero-D-manno-heptose + KDO(2)-lipid (A) → ADP + H+ + Heptosyl-kdo2-lipidA in the cytosol. Heptosyltransferase I (LPS core synthesis) (EC 2.4), no gene assigned.
- ADP-L-glycero-D-manno-heptose + Heptosyl-kdo2-lipidA → ADP + H+ + Heptosyl-heptosyl-kdo2-lipidA in the cytosol. Heptosyltransferase II (LPS core synthesis) (EC 2), encoded by WP_065301854.1.
- Heptosyl-heptosyl-kdo2-lipidA + UDPglucose → H+ + UDP + Glucosyl-heptosyl-heptosyl-kdo2-lipidA in the cytosol. Glucosyltransferase (LPS core synthesis) (glucosyl-(1->4Hep1)-heptosyl-(1->3)-heptosyl-(1->5)-kdo2-lipidA), encoded by WP_065301845.1.
- ADP-L-glycero-D-manno-heptose + Glucosyl-heptosyl-heptosyl-kdo2-lipidA → ADP + H+ + Heptosyl-glucosyl-heptosyl-heptosyl-kdo2-lipidA in the cytosol. Heptosyltransferase (LPS core synthesis) (heptosyl-(1->3Hep2)-glucosyl-(1->4Hep1)-heptosyl-(1->3)-heptosyl-(1->5)-kdo2-lipidA), no gene assigned.
- ATP [cytosol] + H2O [cytosol] + Heptosyl-glucosyl-heptosyl-heptosyl-kdo2-lipidA [cytosol] → ADP [cytosol] + H+ [cytosol] + Phosphate [cytosol] + Heptosyl-glucosyl-heptosyl-heptosyl-kdo2-lipidA [periplasm]. Geobacter metallireucens modelified lipid A transport via ABC system (periplasm), encoded by WP_065303904.1.
- Undecaprenyl phosphate-4-amino-4-deoxy-L-arabinose + Heptosyl-glucosyl-heptosyl-heptosyl-kdo2-lipidA → Undecaprenyl phosphate + 4-Amino-4-deoxy-L-arabinose modified core oligosaccharide lipid A (G. metallireducens, variant 1) in the periplasm. 4-amino-4-deoxy-L-arabinotransferase (LPS lipid A modification, periplasmic face of membrane)), no gene assigned.
- ATP [cytosol] + H2O [cytosol] + 4-Amino-4-deoxy-L-arabinose modified core oligosaccharide lipid A (G. metallireducens, variant 1) [periplasm] → ADP [cytosol] + H+ [cytosol] + Phosphate [cytosol] + 4-Amino-4-deoxy-L-arabinose modified core oligosaccharide lipid A (G. metallireducens, variant 1) [extracellular space]. G. metallireducens core lipid A transport via ABC system (periplasm to extracellular), no gene assigned.
- Undecaprenyl phosphate [periplasm] → Undecaprenyl phosphate [cytosol]. Undecaprenyl phosphate transport (cytoplasm to periplasm), no gene assigned.
- ATP [cytosol] + H2O [cytosol] + KDO(2)-lipid (A) [cytosol] → ADP [cytosol] + H+ [cytosol] + Phosphate [cytosol] + KDO(2)-lipid (A) [periplasm]. Lipid A transport via ABC system (periplasm), encoded by WP_014231288.1 or WP_065303904.1.
- ATP [cytosol] + H2O [cytosol] + KDO(2)-lipid (A) [periplasm] → ADP [cytosol] + H+ [cytosol] + Phosphate [cytosol] + KDO(2)-lipid (A) [extracellular space]. Lipid A transport via ABC system (periplasm to extracellular), encoded by (WP_014233052.1 and WP_014233077.1 and WP_014233078.1) or (WP_014233052.1 and WP_014233077.1 and WP_014233078.1 and WP_020334475.1) or (WP_014233052.1 and WP_014233076.1 and WP_014233077.1 and WP_014233078.1 and WP_020334475.1).
- KDO(2)-lipid (A) + Phosphatidylethanolamine (dihexadec-9enoyl, n-C16:1) → 1,2-Diacyl-sn-glycerol (dihexadec-9-enoyl, n-C16:1) + Phosphoethanolamine KDO(2)-lipid (A) in the periplasm. Phosphoethanolamine transferase (c-C16:1), encoded by WP_065303333.1.
- ATP [cytosol] + H2O [cytosol] + Phosphoethanolamine KDO(2)-lipid (A) [periplasm] → ADP [cytosol] + H+ [cytosol] + Phosphate [cytosol] + Phosphoethanolamine KDO(2)-lipid (A) [extracellular space]. Phosphoethanolamine lipid A transport via ABC system (periplasm to extracellular), encoded by (WP_014233052.1 and WP_014233077.1 and WP_014233078.1) or (WP_014233052.1 and WP_014233077.1 and WP_014233078.1 and WP_020334475.1) or (WP_014233052.1 and WP_014233076.1 and WP_014233077.1 and WP_014233078.1 and WP_020334475.1).
- KDO(2)-lipid (A) + Phosphatidylethanolamine (dioctadec-11-enoyl, n-C18:1) → 1,2-Diacyl-sn-glycerol (dioctadec-11-enoyl, n-C18:1) + Phosphoethanolamine KDO(2)-lipid (A) in the periplasm. Phosphoethanolamine transferase (c-C16:1), encoded by WP_065303333.1.
- Cis-hexadec-9-enoyl-[acyl-carrier protein] (n-C16:1) + KDO(2)-lipid IV(A) → Acyl carrier protein + KDO(2)-lipid IV(A) with palmitoleoyl in the cytosol. Endotoxin Synthesis (palmitoleoyl ACP), encoded by WP_065302414.1.
- KDO(2)-lipid IV(A) with palmitoleoyl + Myristoyl-ACP (n-C14:0ACP) → Acyl carrier protein + Cold adapted KDO(2)-lipid (A) in the cytosol. Endotoxin Synthesis (myristoyl transferase), encoded by WP_065301855.1.
- ATP [cytosol] + H2O [cytosol] + Cold adapted KDO(2)-lipid (A) [cytosol] → ADP [cytosol] + H+ [cytosol] + Phosphate [cytosol] + Cold adapted KDO(2)-lipid (A) [periplasm]. Lipid (cold) A transport via ABC system (periplasm), encoded by WP_014231288.1.
- ATP [cytosol] + H2O [cytosol] + Cold adapted KDO(2)-lipid (A) [periplasm] → ADP [cytosol] + H+ [cytosol] + Phosphate [cytosol] + Cold adapted KDO(2)-lipid (A) [extracellular space]. Cold lipid A transport via ABC system (periplasm to extracellular), encoded by (WP_014233052.1 and WP_014233077.1 and WP_014233078.1) or (WP_014233052.1 and WP_014233077.1 and WP_014233078.1 and WP_020334475.1) or (WP_014233052.1 and WP_014233076.1 and WP_014233077.1 and WP_014233078.1 and WP_020334475.1).
- Sedoheptulose 7-phosphate → D-Glycero-D-manno-heptose 7-phosphate in the cytosol. Sedoheptulose 7-phosphate isomerase (EC 5.3.1.28), encoded by WP_014230789.1 or WP_014232735.1 or WP_020335852.1.
- ATP + D-Glycero-D-manno-heptose 7-phosphate → ADP + D-Glycero-D-manno-heptose 1,7-bisphosphate + H+ in the cytosol. D-glycero-D-manno-heptose 7-phosphate kinase, encoded by WP_014230770.1.
- D-Glycero-D-manno-heptose 1,7-bisphosphate + H2O → D-Glycero-D-manno-heptose 1-phosphate + Phosphate in the cytosol. D-glycero-D-manno-heptose 1,7-bisphosphate phosphatase, encoded by WP_014231036.1.
- ATP + D-Glycero-D-manno-heptose 1-phosphate + H+ → ADP-D-glycero-D-manno-heptose + Diphosphate in the cytosol. D-glycero-D-manno-hepose 1-phosphate adenyltransferase (EC 2.7.7.70), encoded by WP_014230770.1.
- ADP-D-glycero-D-manno-heptose → ADP-L-glycero-D-manno-heptose in the cytosol. ADP-D-glycero-D-manno-heptose epimerase (EC 5.1.3.20), encoded by WP_065301856.1.
- NAD+ + UDP-D-glucuronate → CO2 + NADH + UDP-4-keto-pyranose in the cytosol. UDP-glucuronate C-4'' decarboxylase (EC 1.1.1.305), no gene assigned.
- L-Glutamate + UDP-4-keto-pyranose ⇌ 2-Oxoglutarate + Uridine 5''-diphospho-{beta}-4-deoxy-4-amino-L-arabinose in the cytosol. UDP-4''-ketopentose:UDP-4-amino-4-deoxy-L-arabinose aminotransferase (EC 2.6.1.87), encoded by WP_065301888.1.
- Undecaprenyl phosphate-4-amino-4-deoxy-L-arabinose [cytosol] → Undecaprenyl phosphate-4-amino-4-deoxy-L-arabinose [periplasm]. Transport (cytoplasm to periplasm), no gene assigned.